Purine catabolism in Acinetobacter baumannii Canada BC1
Subsystem of AGORA2 Acinetobacter baumannii Canada BC1, a genome-scale metabolic model of Acinetobacter baumannii Canada BC1, version 2.01. It holds 13 reactions and 13 genes.

1. 5aizc decarboxylase (5AIZCDC), EC 4.1.1.21
   5-amino-1-(5-phospho-D-ribosyl)imidazole-4-carboxylate + proton -> 5-amino-1-(5-phospho-D-ribosyl)imidazole + Carbon dioxide  (cytosol)
   Genes: (ACINCANBC1_RS15740 and ACINCANBC1_RS15735) or ACINCANBC1_RS15735 or ACINCANBC1_RS15740
   MetaNetX MNXR81638

2. Adenosine Deaminase (ADA), EC 3.5.4.4
   Adenosine + Water + proton -> Inosine + Ammonium  (cytosol)
   Genes: ACINCANBC1_RS06460 or ACINCANBC1_RS15130
   Rhea 24411; KEGG R01560; MetaNetX MNXR95432

3. Purine-Nucleoside Phosphorylase (Inosine) (PUNP5), EC 2.4.2.1, 2.4.2.15
   Inosine + hydrogenphosphate <-> Hypoxanthine + alpha-D-Ribose 1-phosphate  (cytosol)
   Genes: ACINCANBC1_RS09410
   Rhea 27649; KEGG R01863; MetaNetX MNXR103347

4. Purine-Nucleoside Phosphorylase (Deoxyinosine) (PUNP6), EC 2.4.2.1, 2.4.2.4
   Deoxyinosine + hydrogenphosphate <-> 2-Deoxy-D-ribose 1-phosphate + Hypoxanthine  (cytosol)
   Genes: ACINCANBC1_RS09410
   Rhea 27753; KEGG R02748; MetaNetX MNXR103348

5. Purine-Nucleoside Phosphorylase (Deoxyadenosine) (PUNP2), EC 2.4.2.1
   2-deoxyadenosine + hydrogenphosphate <-> 2-Deoxy-D-ribose 1-phosphate + Adenine  (cytosol)
   Genes: ACINCANBC1_RS09410
   Rhea 27745; KEGG R02557; MetaNetX MNXR103344

6. Purine-Nucleoside Phosphorylase (Deoxyguanosine) (PUNP4), EC 2.4.2.1, 2.4.2.4
   Deoxyguanosine + hydrogenphosphate <-> 2-Deoxy-D-ribose 1-phosphate + Guanine  (cytosol)
   Genes: ACINCANBC1_RS09410
   Rhea 27741; KEGG R01969; MetaNetX MNXR103346

7. Guanine Deaminase (GUAD), EC 3.5.4.3
   Guanine + Water + proton -> Ammonium + Xanthine  (cytosol)
   Genes: ACINCANBC1_RS15785
   Rhea 14668; KEGG R01676; MetaNetX MNXR100464

8. xanthine phosphoribosyltransferase (XPPT), EC 2.4.2.22, 2.4.2.8
   5-Phospho-alpha-D-ribose 1-diphosphate + Xanthine -> Diphosphate + Xanthosine 5-phosphate  (cytosol)
   Genes: ACINCANBC1_RS15795 or ACINCANBC1_RS11710
   KEGG R02142; MetaNetX MNXR105243

9. Xanthine:NAD+ Oxidoreductase (r0502), EC 1.17.1.4
   Water + Nicotinamide adenine dinucleotide + Xanthine -> proton + Nicotinamide adenine dinucleotide - reduced + Urate  (cytosol)
   Genes: ACINCANBC1_RS13715 and ACINCANBC1_RS13715 and ACINCANBC1_RS13710
   MetaNetX MNXR5348

10. Purine-Nucleoside Phosphorylase (Guanosine) (PUNP3), EC 2.4.2.1, 2.4.2.15
   Guanosine + hydrogenphosphate <-> Guanine + alpha-D-Ribose 1-phosphate  (cytosol)
   Genes: ACINCANBC1_RS09410
   Rhea 13236; KEGG R02147; MetaNetX MNXR103345

11. Allantoate amidinohydrolase (ALLTAH), EC 3.5.3.4
   allantoate + Water <-> (-)-Ureidoglycolate + Urea  (cytosol)
   Genes: ACINCANBC1_RS08455
   MetaNetX MNXR665

12. (S)(+)-Allantoin racemase (ALLTNR)
   Allantoin <-> (R)-Allantoin  (cytosol)
   Genes: ACINCANBC1_RS16700
   MetaNetX MNXR93803

13. 5-Nucleotidase (IMP) (NTD11), EC 3.1.3.5, 3.1.3.99
   Water + IMP -> Inosine + hydrogenphosphate  (cytosol)
   Genes: ACINCANBC1_RS18360
   Rhea 27721; KEGG R01126; MetaNetX MNXR102030